1496.5990.PATRIC.KEGGprot.bhi (csbl/cdifficile_diet_interactions): Fructose and mannose metabolism
Organism: an organism or community that the file does not name
19 reactions and 73 genes.
The model file names no subsystems; reactions are grouped by the subsystem or pathway that their identifiers have in BiGG, VMH, KEGG or MetaCyc, so a group may be only a fragment of its pathway.
Gene identifiers with a prefix, such as pdc:CDIF630_00883, appear to be sequence matches in KEGG and can belong to other species.

reaction | equation | compartment | EC | gene rule | PMID
rxn06983_c: Protein-N(pai)-phosphohistidine:sugar N(pai)-phosphotransferase | Sorbitol + Protein N-pros-phosphohistidine <-> D-mannitol-1-phosphate + Protein histidine | cytosol | 2.7.1.69 | pdc:CDIF630_00883 or pdc:CDIF630_00884 or cdf:CD630_24170 or cdc:CD196_0714 or cdf:CD630_24140 or cdf:CD630_24180 or cdf:CD630_07640 | -
rxn15354_c: D-Mannitol-1-Phosphate:Nad+ 5-Oxidoreductase | NAD + D-mannitol-1-phosphate <-> NADH + H+ + 6-O-phosphonato-beta-D-fructofuranose | cytosol | 1.1.1.140 | cdf:CD630_23310 | -
rxn32658_c: ATP:D-fructose 6-phosphotransferase | ATP + D-Fructose <-> 6-O-phosphonato-beta-D-fructofuranose + ADP + H+ | cytosol | 2.7.1.1, 2.7.1.4 | cdc:CD196_1726 | -
rxn32684_c: D-mannose-6-phosphate aldose-ketose-isomerase | D-mannose-6-phosphate <-> 6-O-phosphonato-beta-D-fructofuranose | cytosol | 5.3.1.8 | cyj:Cyan7822_4012 or pyn:PNA2_1456 or cdf:CD630_24910 | -
rxn15298_c: Diphosphate:Beta-D-Fructose-6-Phosphate 1-Phosphotransferase | PPi + 6-O-phosphonato-beta-D-fructofuranose <-> 1,6-di-O-phosphonato-beta-D-fructofuranose + Phosphate + H+ | cytosol | 2.7.1.90 | cdf:CD630_31100 | -
rxn15656_c: D-sorbitol-6-phosphate:NAD 2-oxidoreductase | NAD + D-mannitol-1-phosphate <-> NADH + H+ + D-fructose-6-phosphate | cytosol | 1.1.1.140 | cdc:CD196_0715 | -
rxn15351_c: Protein-N(pai)-phosphohistidine:sugar N(pai)-phosphotransferase | beta-D-Mannose + Protein N-pros-phosphohistidine <-> D-mannose-6-phosphate + Protein histidine | cytosol | 2.7.1.69 | cdf:CD630_30670 or bcl:ABC4073 or cdf:CD630_30700 or cdf:CD630_04930 or tto:Thethe_01739 or bcoa:BF29_3047 or cdf:CD630_04910 or cdf:CD630_32780 or cdc:CD196_0451 or pdc:CDIF630_03351 or abae:CL176_08740 or lca:LSEI_2776 or cdf:CD630_32770 or lzh:D1B17_12095 or tep:TepRe1_1697 or cdf:CD630_30690 or cdf:CD630_02840 or lcs:LCBD_0389 or cdc:CD196_0955 | -
rxn32754_c: D-Mannose 6-phosphate 1,6-phosphomutase | D-Mannose1-phosphate <-> D-mannose-6-phosphate | cytosol | 5.4.2.8 | lmf:LMOf2365_1901 | -
rxn06348_c: Protein-N(pai)-phosphohistidine:sugar N(pai)-phosphotransferase | D-Fructose + Protein N-pros-phosphohistidine <-> D-fructose-1-phosphate + Protein histidine | cytosol | 2.7.1.69 | puf:UFO1_3332 or cdc:CD196_2124 or pdc:CDIF630_03298 or cdf:CD630_25670 or cdc:CD196_2867 or tit:Thit_2024 or pdc:CDIF630_03417 or cdf:CD630_31340 or cdc:CD196_2334 or roc:HF520_02025 or tep:TepRe1_2251 or cdf:CD630_30150 or cdc:CD196_0220 or hli:HLI_15845 or cdf:CD630_25680 or cdf:CD630_30140 or cdf:CD630_25660 or gwc:GWCH70_3394 | -
rxn30019_c: Fructose-1-Phosphate Kinase | ATP + D-fructose-1-phosphate <-> ADP + H+ + D-fructose-1,6-bisphosphate | cytosol | 2.7.1.56 | cdc:CD196_2125 | -
rxn38459_c: D-Fructose 1-phosphate D-glyceraldehyde-3-phosphate-lyase | D-fructose-1-phosphate <-> Glycerone-phosphate + D-Glyceraldehyde | cytosol | 4.1.2.13 | cdc:CD196_2932 or cdc:CD196_0388 | -
rxn31851_c: L-Fuculose-1-Phosphate Lactaldehyde-Lyase | L-Fuculose1-phosphate <-> L-Lactaldehyde + Glycerone-phosphate | cytosol | 4.1.2.17 | cdf:CD630_22770 or cdf:CD630_00450 | -
rxn06224_c: Protein-N(pai)-phosphohistidine:sugar N(pai)-phosphotransferase | D-Mannitol + Protein N-pros-phosphohistidine <-> 1-O-phosphonato-D-mannitol + Protein histidine | cytosol | 2.7.1.69 | dat:HRM2_08670 or esx:ESOMN_v1c03080 or cdf:CD630_23320 or cdc:CD196_2177 | -
rxn06578_c: Protein-N(pai)-phosphohistidine:sugar N(pai)-phosphotransferase | L-Sorbose + Protein N-pros-phosphohistidine <-> L-Sorbose 1P + Protein histidine | cytosol | 2.7.1.69 | cdy:F3K33_23370 | -
rxn32387_c: alpha-D-Glucose aldose-ketose-isomerase | ALPHA-D-GLUCOSE <-> D-Fructose | cytosol | 5.3.1.5 | cdf:CD630_30640 | -
rxn00634_c: D-Glucitol:NAD+ 2-oxidoreductase | NAD + Sorbitol <-> NADH + H+ + D-Fructose | cytosol | 1.1.1.124, 1.1.1.138, 1.1.1.14 | cdf:CD630_23240 or cdf:CD630_23230 or cdf:CD630_04900 or cdc:CD196_2134 | -
rxn08113_c: D-Allose-6-Phosphate Aldose-Ketose-Isomerase | D-Allose 6-phosphate <-> Allulose 6-phosphate | cytosol | 5.3.1.- | cdf:CD630_34800 or cdf:CD630_23200 or hor:Hore_17930 | -
rxn14044_c: L-fucose:NAD+ 1-oxidoreductase | L-Fucose + NAD <-> L-Fucono-1,5-lactone + NADH + H+ | cytosol | 1.1.1.122 | rxy:Rxyl_3006 | -
rxn33633_c: Mannose-1-Phosphate Guanylyltransferase | D-Mannose1-phosphate + GTP -> PPi + GDP-mannose | cytosol | 2.7.7.13 | cdf:CD630_27790 or pyn:PNA2_1456 or ful:C4N20_04100 | -